A KEGG organism pathway
Organism: Rhizobium sp. 11515TR (Prokaryotes > Bacteria > Alphaproteobacteria > Rhizobium)
Projected from a reference pathway through KEGG orthologs, so not all of it need apply to this organism.

[Reaction sequence 1]
Step 1: Pyruvate => (S)-2-Acetolactate. (S)-2-Acetolactate + CO2 <=> 2 Pyruvate (R00226, EC 2.2.1.6). Catalysed by acetolactate synthase I/II/III large subunit: CKA34_02185, CKA34_03285, CKA34_14430, CKA34_14915, CKA34_23105, CKA34_28435, CKA34_30400, CKA34_30475; acetolactate synthase I/III small subunit: CKA34_14425.
Step 2: (S)-2-Acetolactate <=> 3-Hydroxy-3-methyl-2-oxobutanoic acid (R05071, EC 1.1.1.86). Catalysed by ketol-acid reductoisomerase: CKA34_14315.
Step 3: 3-Hydroxy-3-methyl-2-oxobutanoic acid <=> (R)-2,3-Dihydroxy-3-methylbutanoate. (R)-2,3-Dihydroxy-3-methylbutanoate + NADP+ <=> 3-Hydroxy-3-methyl-2-oxobutanoic acid + NADPH + H+ (R04440, EC 1.1.1.86). Catalysed by ketol-acid reductoisomerase: CKA34_14315.
Alternative to steps 2-3: (S)-2-Acetolactate => (R)-2,3-Dihydroxy-3-methylbutanoate. (R)-2,3-Dihydroxy-3-methylbutanoate + NADP+ <=> (S)-2-Acetolactate + NADPH + H+ (R04439, EC 1.1.1.86). Catalysed by ketol-acid reductoisomerase: CKA34_14315.
Step 4: (R)-2,3-Dihydroxy-3-methylbutanoate => 3-Methyl-2-oxobutanoic acid. (R)-2,3-Dihydroxy-3-methylbutanoate <=> 3-Methyl-2-oxobutanoic acid + H2O (R04441, EC 4.2.1.9). Catalysed by dihydroxy-acid dehydratase: CKA34_11125.
Step 5: 3-Methyl-2-oxobutanoic acid => L-Valine. L-Valine + 2-Oxoglutarate <=> 3-Methyl-2-oxobutanoic acid + L-Glutamate (R01214, EC 2.6.1.42). Catalysed by branched-chain amino acid aminotransferase: CKA34_08285, CKA34_17865.
Step 6: New starting compound: 2-Oxobutanoate => (S)-2-Aceto-2-hydroxybutanoate. Pyruvate + 2-Oxobutanoate <=> (S)-2-Aceto-2-hydroxybutanoate + CO2 (R08648, EC 2.2.1.6). Catalysed by acetolactate synthase I/II/III large subunit: CKA34_02185, CKA34_03285, CKA34_14430, CKA34_14915, CKA34_23105, CKA34_28435, CKA34_30400, CKA34_30475; acetolactate synthase I/III small subunit: CKA34_14425.
Step 7: (S)-2-Aceto-2-hydroxybutanoate <=> (R)-3-Hydroxy-3-methyl-2-oxopentanoate (R05069, EC 1.1.1.86). Catalysed by ketol-acid reductoisomerase: CKA34_14315.
Step 8: (R)-3-Hydroxy-3-methyl-2-oxopentanoate <=> (R)-2,3-Dihydroxy-3-methylpentanoate. (R)-2,3-Dihydroxy-3-methylpentanoate + NADP+ <=> (R)-3-Hydroxy-3-methyl-2-oxopentanoate + NADPH + H+ (R05068, EC 1.1.1.86). Catalysed by ketol-acid reductoisomerase: CKA34_14315.
Step 9: (R)-2,3-Dihydroxy-3-methylpentanoate => (S)-3-Methyl-2-oxopentanoic acid. (R)-2,3-Dihydroxy-3-methylpentanoate <=> (S)-3-Methyl-2-oxopentanoic acid + H2O (R05070, EC 4.2.1.9). Catalysed by dihydroxy-acid dehydratase: CKA34_11125.
Step 10: (S)-3-Methyl-2-oxopentanoic acid => L-Isoleucine. L-Isoleucine + 2-Oxoglutarate <=> (S)-3-Methyl-2-oxopentanoic acid + L-Glutamate (R02199, EC 2.6.1.42). Catalysed by branched-chain amino acid aminotransferase: CKA34_08285, CKA34_17865.

[Reaction sequence 2]
Step 1: 3-Methyl-2-oxobutanoic acid + Acetyl-CoA => alpha-Isopropylmalate. alpha-Isopropylmalate + CoA <=> Acetyl-CoA + 3-Methyl-2-oxobutanoic acid + H2O (R01213, EC 2.3.3.13). Catalysed by 2-isopropylmalate synthase: CKA34_09100, leuA (CKA34_15770), leuA (CKA34_23375), CKA34_30405.
Step 2: alpha-Isopropylmalate <=> (2R,3S)-3-Isopropylmalate. alpha-Isopropylmalate <=> 2-Isopropylmaleate + H2O (R03968, EC 4.2.1.33). Catalysed by 3-isopropylmalate/(R)-2-methylmalate dehydratase large subunit: leuC (CKA34_00490); 3-isopropylmalate/(R)-2-methylmalate dehydratase small subunit: leuD (CKA34_02685). Then: (2R,3S)-3-Isopropylmalate <=> 2-Isopropylmaleate + H2O (R04001, EC 4.2.1.33). Catalysed by 3-isopropylmalate/(R)-2-methylmalate dehydratase large subunit: leuC; 3-isopropylmalate/(R)-2-methylmalate dehydratase small subunit: leuD.
Step 3: (2R,3S)-3-Isopropylmalate => 4-Methyl-2-oxopentanoate. (2R,3S)-3-Isopropylmalate + NAD+ <=> (2S)-2-Isopropyl-3-oxosuccinate + NADH + H+ (R04426, EC 1.1.1.85). Catalysed by 3-isopropylmalate dehydrogenase: leuB (CKA34_02695), CKA34_30320. Then: 4-Methyl-2-oxopentanoate + CO2 <=> (2S)-2-Isopropyl-3-oxosuccinate (R01652). Non-enzymatic.

[Reaction sequence 3 (genes listed for only part of it)]
Step 1: Pyruvate => (R)-2-Methylmalate. Reaction R07399. No gene is listed for this step.
Step 2: (R)-2-Methylmalate => 2-Methylmaleate. (R)-2-Methylmalate <=> 2-Methylmaleate + H2O (R03896, EC 4.2.1.35). Catalysed by 3-isopropylmalate/(R)-2-methylmalate dehydratase large subunit: leuC; 3-isopropylmalate/(R)-2-methylmalate dehydratase small subunit: leuD.
Step 3: 2-Methylmaleate => D-erythro-3-Methylmalate. 2-Methylmaleate + H2O <=> D-erythro-3-Methylmalate (R03898, EC 4.2.1.35). Catalysed by 3-isopropylmalate/(R)-2-methylmalate dehydratase large subunit: leuC; 3-isopropylmalate/(R)-2-methylmalate dehydratase small subunit: leuD.
Step 4: D-erythro-3-Methylmalate => 2-Oxobutanoate. 2-Oxobutanoate + CO2 + NADH + H+ <=> D-erythro-3-Methylmalate + NAD+ (R00994, EC 1.1.1.85). Catalysed by 3-isopropylmalate dehydrogenase: leuB, CKA34_30320.

[Further reactions]
L-Threonine => 2-Oxobutanoate. L-Threonine <=> 2-Oxobutanoate + Ammonia (R00996, EC 4.3.1.19). Catalysed by threonine dehydratase: CKA34_08005, CKA34_11395, CKA34_17815, CKA34_29675.
L-Leucine <=> 4-Methyl-2-oxopentanoate. L-Leucine + 2-Oxoglutarate <=> 4-Methyl-2-oxopentanoate + L-Glutamate (R01090, EC 2.6.1.42). Catalysed by branched-chain amino acid aminotransferase: CKA34_08285, CKA34_17865.

This pathway is Valine, leucine and isoleucine biosynthesis - Rhizobium sp. 11515TR.
KEGG pathway rhr00290
Class: Metabolism > Amino acid metabolism

[Modules complete in this genome]
Valine/isoleucine biosynthesis, pyruvate => valine / 2-oxobutanoate => isoleucine (M00019)
Isoleucine biosynthesis, threonine => 2-oxobutanoate => isoleucine (M00570)
Leucine biosynthesis, 2-oxoisovalerate => 2-oxoisocaproate (M00432)
